# Cardiolipin Biosynthesis CL(8:0/16:0/16:0/16:0) (SMP0234372)

Organism: Homo sapiens
Category: Metabolite Pathway / Metabolic

## Summary
Cardiolipin (CL) is an important component of the inner mitochondrial membrane where it constitutes about 20% of the total lipid composition. It is essential for the optimal function of numerous enzymes that are involved in mitochondrial energy metabolism (Wikipedia). Cardiolipin biosynthesis occurs mainly in the mitochondria, but there also exists an alternative synthesis route for CDP-diacylglycerol that takes place in the endoplasmic reticulum. This second route may supplement this pathway. All membrane-localized enzymes are coloured dark green in the image. First, dihydroxyacetone phosphate (or glycerone phosphate) from glycolysis is used by the cytosolic enzyme glycerol-3-phosphate dehydrogenase [NAD(+)] to synthesize sn-glycerol 3-phosphate. Second, the mitochondrial outer membrane enzyme glycerol-3-phosphate acyltransferase esterifies an acyl-group to the sn-1 position of sn-glycerol 3-phosphate to form 1-acyl-sn-glycerol 3-phosphate (lysophosphatidic acid or LPA). Third, the enzyme 1-acyl-sn-glycerol-3-phosphate acyltransferase converts LPA into phosphatidic acid (PA or 1,2-diacyl-sn-glycerol 3-phosphate) by esterifying an acyl-group to the sn-2 position of the glycerol backbone. PA is then transferred to the inner mitochondrial membrane to continue cardiolipin synthesis. Fourth, magnesium-dependent phosphatidate cytidylyltransferase catalyzes the conversion of PA into CDP-diacylglycerol. Fifth, CDP-diacylglycerol--glycerol-3-phosphate 3-phosphatidyltransferase synthesizes phosphatidylglycerophosphate (PGP). Sixth, phosphatidylglycerophosphatase and protein-tyrosine phosphatase dephosphorylates PGP to form phosphatidylglycerol (PG). Last, cardiolipin synthase catalyzes the synthesis of cardiolipin by transferring a phosphatidyl group from a second CDP-diacylglycerol to PG. It requires a divalent metal cation cofactor.

## Reactions among these elements
1. Dihydroxyacetone phosphate + NADH => Glycerol 3-phosphate + NAD; catalysed by Glycerol-3-phosphate dehydrogenase [NAD(+)], cytoplasmic (GPD1)
2. Octanoyl-CoA + Glycerol 3-phosphate => Coenzyme A + LysoPA(8:0/0:0); catalysed by Glycerol-3-phosphate acyltransferase (GPAM)

## Proteins
Glycerol-3-phosphate dehydrogenase [NAD(+)], cytoplasmic (GPD1, P21695); 1-Acyl-sn-glycerol-3-phosphate acyltransferase epsilon (AGPAT5, Q9NUQ2); Phosphatidate cytidylyltransferase 2 (CDS2, O95674); CDP-diacylglycerol--glycerol-3-phosphate 3-phosphatidyltransferase, mitochondrial (PGS1, Q32NB8); Phosphatidylglycerophosphatase and protein-tyrosine phosphatase 1 (PTPMT1, Q8WUK0); Cardiolipin synthase (CRLS1, Q9UJA2); Glycerol-3-phosphate acyltransferase

## Genes in the diagram
GPAM

## Metabolites
CDP-DG(16:0/16:0); Coenzyme A; Cytidine monophosphate; Cytidine triphosphate; Dihydroxyacetone phosphate; Glycerol 3-phosphate; Hydrogen Ion; LysoPA(8:0/0:0); NAD; NADH; Octanoyl-CoA; PA(8:0/16:0); PG(16:0/16:0); Phosphate; Pyrophosphate; Water

## References
PMID 16678169, PMID 21173190, PMID 22409430, PMID 18238778, PMID 16460752, PMID 24549054, PMID 7772607, PMID 14702039, PMID 17974005